1056_or_mb1_mdr_rdr_dp_mb2_lib_bz_fix (JorgeAEP/JorgeEspejel_MasterThesis): genome-scale metabolic model of an organism or community that the file does not name
File 1056_or_mb1_mdr_rdr_dp_mb2_lib_bz_fix.xml in the GitHub repository JorgeAEP/JorgeEspejel_MasterThesis.

The model has 2824 reactions, 1808 metabolites and 1322 genes. Metabolites by compartment: cytosol 1174, periplasm 327, extracellular space 307.
The model file names no subsystems; reactions are grouped by the subsystem or pathway that their identifiers have in BiGG, VMH, KEGG or MetaCyc, so a group may be only a fragment of its pathway.

Subsystems (reactions, genes):
- Exchange and demand reactions: 312, 0
- Transport, Inner Membrane: 261, 184
- Alternate Carbon Metabolism: 138, 128
- Fatty Acid Metabolism: 133, 12
- Transport: 133, 109
- Glycerophospholipid metabolism: 124, 30
- Cofactor and Prosthetic Group Biosynthesis: 123, 124
- Transport, Outer Membrane Porin: 117, 6
- PHAs Metabolism: 96, 6
- Nucleotide Salvage Pathway: 89, 76
- Transport, Outer Membrane: 86, 17
- Inorganic Ion Transport and Metabolism: 73, 70
- Membrane Lipid Metabolism: 56, 35
- Cell Envelope Biosynthesis: 48, 44
- Arginine and proline metabolism: 43, 39
- Oxidative Phosphorylation: 42, 66
- Transport, extracellular: 38, 24
- Murein Recycling: 33, 33
- Transport, ABC system: 28, 27
- Purine and Pyrimidine Biosynthesis: 27, 29
- Reactions with no subsystem: 25, 24
- Valine, leucine, and isoleucine metabolism: 24, 31
- Glycolysis / Gluconeogenesis: 24, 33
- Tyrosine, Tryptophan, and Phenylalanine Metabolism: 24, 32
- Methionine Metabolism: 20, 22
- Alternate Carbon and Nitrogen source, Amines and Polyamines Metabolism: 20, 8
- Alternate Carbon and Nitrogen source, Dipeptide Metabolism: 19, 3
- Aromatic Compounds Degradation, B Ketoadipate pathway: 17, 18
- Transport, solvent extrusion: 17, 13
- Pyruvate metabolism: 16, 20
- Murein Biosynthesis: 16, 12
- Threonine and Lysine Metabolism: 16, 24
- Citric Acid Cycle: 15, 23
- Nitrogen metabolism: 15, 10
- Folate Metabolism: 15, 16
- Histidine metabolism: 15, 18
- Butanoate metabolism: 14, 18
- Amino Acid Metabolism: 14, 6
- Cysteine Metabolism: 14, 23
- Pentose phosphate pathway: 13, 13
- Glycine and Serine Metabolism: 12, 20
- Valine, leucine and isoleucine degradation: 11, 24
- ATP-driven transport: 11, 14
- Xenobiotic tolerance: 11, 5
- Lipopolysaccharide Biosynthesis / Recycling: 11, 13
- Lipids: 10, 8
- Nucleotide Metabolism: 10, 5
- Alanine and Aspartate Metabolism: 10, 19
- Carbohydrates and related molecules: 10, 6
- Alternate Carbon and Nitrogen source, D Amino acids Metabolism: 9, 2
- 4 hydroxyphenylacetate catabolism: 9, 7
- Lysine metabolism: 9, 9
- Alternate Carbon, Levulinate Metabolism: 8, 3
- Phenylalanine, tyrosine and tryptophan biosynthesis: 8, 6
- Anaplerotic Reactions: 8, 9
- Metabolite Repair: 8, 2
- Propanoate metabolism: 7, 7
- Fatty Acid Degradation: 7, 8
- Aromatic Compound degradation: 7, 5
- Amino acids and related molecules: 7, 3
- Fatty acid activation: 7, 4
- Phosphate and sulfur: 7, 1
- Starch and sucrose metabolism: 7, 5
- Central Metabolism: 6, 8
- Tyrosine metabolism: 6, 10
- Aromatic Compounds Degradation, Nicotinic acid pathway: 6, 3
- Fructose and mannose metabolism: 6, 7
- Secondary transporters: 6, 2
- Sulfur metabolism: 6, 5
- Glyoxylate and dicarboxylate metabolism: 6, 15
- Glutamate metabolism: 6, 10
- Other Amino Acid Metabolism: 5, 8
- Nucleotides: 5, 4
- Tryptophan metabolism: 5, 10
- Alternate Carbon and Nitrogen source, Nucleotide Metabolism: 5, 4
- Pyrimidine metabolism: 5, 5
- NAD Metabolism: 5, 4
- Iron uptake and metabolism: 5, 5
- Cofactor and Prosthetic Group Metabolism: 5, 11
- Phenylalanine metabolism: 5, 8
- Selenoamino acid metabolism: 4, 3
- Vitamins and Cofactor Biosynthesis: 4, 2
- Redox Metabolism: 4, 3
- Methylglyoxal Metabolism: 4, 12
- Heavy Metal Tolerance: 4, 3
- Galactose metabolism: 4, 2
- Glyoxylate Metabolism: 4, 8
- Aromatic Compounds Degradation, Gallic acid Metabolism: 4, 3
- Glycolysis: 3, 3
- Aromatic Acid Breakdown: 3, 1
- Riboflavin metabolism: 3, 6
- Phosphonate and phosphinate metabolism: 3, 2
- Purine metabolism: 3, 4
- Purine metabolism (De novo): 3, 4
- TCA cycle: 3, 3
- Stickland Reaction: 3, 2
- Glycerolipid metabolism: 3, 7
- Lysine degradation: 3, 3
- Nicotinate and nicotinamide metabolism: 3, 2
- Glycine, serine and threonine metabolism: 3, 4
- Energy Metabolism: 3, 2
- Pyrimidine catabolism: 3, 1
- Alternate Carbon, Ascorbate and Aldarate Metabolism: 3, 1
- Terpenoid backbone biosynthesis: 3, 11
- Inorganic polyphosphates metabolism: 3, 2
- Fatty acid synthesis: 3, 4
- Lipid Metabolism: 2, 1
- Pentose and glucuronate interconversions: 2, 1
- Vitamins & Cofactor Biosynthesis: 2, 2
- Nucleotides and nucleic acids: 2, 1
- Purine synthesis: 2, 1
- Transport of unknown mechanism: 2, 0
- beta-Alanine metabolism: 2, 2
- Alanine, aspartate and glutamate metabolism: 2, 2
- ROS Detoxification: 2, 3
- Sulfite metabolism: 2, 4
- Folate biosynthesis: 2, 3
- Fatty acid biosynthesis: 2, 1
- Phenylacetyl-CoA pathway: 2, 4
- Membrane bioenergetics: 2, 1
- PEP-dependent transporter: 2, 2
- Glutathione metabolism: 2, 3
- Oxidoreduction of electron transfer metabolites: 2, 2
- Channel-type facilitator: 2, 2
- Biomass and maintenance functions: 2, 2
- Phosphonate and phosphate metabolism: 2, 0
- Vitamin B6 metabolism: 2, 1
- Aminosugar metabolism: 2, 1
- Benzoate degradation: 1, 2
- Urea cycle and metabolism of amino groups: 1, 3
- Cofactor and Prosthetic Group Biosynthesis, Thiamine Metabolism: 1, 0
- Alternate Carbon and Nitrogen source, Hydroxy proline metabolism: 1, 1
- Energy Production and Conversion: 1, 0
- PHB byosynthesis: 1, 1
- Amino acid metabolism: Valine, Leucine and Isoleucine biosynthesis: 1, 5
- Alternate Carbon, Butanediol Metabolism: 1, 3
- Coenzymes and prosthetic groups: 1, 1
- IMP Biosynthesis: 1, 1
- 1 2 Propanediol Catabolism: 1, 1
- Ubiquinone Biosynthesis: 1, 1
- Cofactor and Prosthetic Group Biosynthesis, Pantothenate and CoA Biosynthesis: 1, 1
- Urea cycle/amino group metabolism: 1, 1
- Alternate Carbon and Nitrogen source, Ectoine Metabolism: 1, 1
- Cell Envelope Biosynthesis, Cellulose Metabolism: 1, 1
- Other function: 1, 1
- Carbon metabolism: 1, 2
- Lysine biosynthesis: 1, 1
- Methane metabolism: 1, 5
- Photosynthesis: 1, 2
- Vitamin B12 and protoheme metabolism: 1, 0
- Membrane Metabolism: 1, 0
- Calvin cycle/Pentose phosphate pathway: 1, 1
- Carbohydrate Metabolism: 1, 1
- Hydrogen production: 1, 1
- Fatty acid elongation: 1, 3
- L-alpha-aminoadipic acid (L-AAA) biosynthesis: 1, 0
- Alternate Carbon: 1, 0
- Cofactor and Prosthetic Group Biosynthesis, Terpenoid backbone biosynthesis: 1, 1
- Inositol phosphate metabolism: 1, 1
- Inositol Metabolism: 1, 3
- Other: 1, 0
- ORN transport: 1, 1
- Photorespiration/Glyoxylate Degredation: 1, 1
- aminophosphonate metabolism: 1, 1
- Pantothenate and CoA biosynthesis: 1, 1
- Porphyrin and chlorophyll metabolism: 1, 0
- Gluconeogenesis: 1, 1
- Aromatic Compounds Degradation, Phenylacetyl CoA Catabolom: 1, 1
- Aromatic Compounds Degradation, Homogentisate pathway: 1, 1
- Pyridoxine Metabolism: 1, 1
- Thiamine metabolism: 1, 1
- UREA CYCLE: 1, 7

Biomass reaction Biomass reaction: 0.000223 10-Formyltetrahydrofolate [cytosol] + 0.513689 L-Alanine [cytosol] + 0.000223 S-Adenosyl-L-methionine [cytosol] + 0.295792 L-Arginine [cytosol] + 0.241055 L-Asparagine [cytosol] + 0.241055 L-Aspartate [cytosol] + 54.1248 ATP [cytosol] + 0.005205 Calcium [cytosol] + 0.005205 Chloride [cytosol] + 0.000576 Coenzyme A [cytosol] + 0.0001 Co2+ [cytosol] + 0.133508 CTP [cytosol] + 0.000709 Copper [cytosol] + 0.09158 L-Cysteine [cytosol] + 0.026166 DATP [cytosol] + 0.027017 DCTP [cytosol] + 0.027017 DGTP [cytosol] + 0.026166 DTTP [cytosol] + 0.000223 Flavin adenine dinucleotide oxidized [cytosol] + 0.006715 Fe2+ [cytosol] + 0.007808 Iron (Fe3+) [cytosol] + 0.26316 L-Glutamine [cytosol] + 0.26316 L-Glutamate [cytosol] + 0.612638 Glycine [cytosol] + 0.215096 GTP [cytosol] + 48.6015 H2O [cytosol] + 0.094738 L-Histidine [cytosol] + 0.290529 L-Isoleucine [cytosol] + 0.195193 Potassium [cytosol] + 0.019456 KDO(2)-lipid IV(A) [periplasm] + 0.450531 L-Leucine [cytosol] + 0.343161 L-Lysine [cytosol] + 0.153686 L-Methionine [cytosol] + 0.008675 Magnesium [cytosol] + 0.000223 5,10-Methylenetetrahydrofolate [cytosol] + 0.000691 Manganese [cytosol] + 0.0001 Menaquinol 8 [cytosol] + 0.013894 Two disacharide linked murein units, pentapeptide crosslinked tetrapeptide (A2pm->D-ala) (middle of chain) [periplasm] + 0.001831 Nicotinamide adenine dinucleotide [cytosol] + 0.000447 Nicotinamide adenine dinucleotide phosphate [cytosol] + 0.017868 Phosphatidylethanolamine (dihexadecanoyl, n-C16:0) [cytosol] + 0.045946 Phosphatidylethanolamine (dihexadecanoyl, n-C16:0) [periplasm] + 0.054154 Phosphatidylethanolamine (dihexadec-9enoyl, n-C16:1) [cytosol] + 0.02106 Phosphatidylethanolamine (dihexadec-9enoyl, n-C16:1) [periplasm] + 0.185265 L-Phenylalanine [cytosol] + 0.000223 Protoheme [cytosol] + 0.221055 L-Proline [cytosol] + 0.000223 Pyridoxal 5'-phosphate [cytosol] + 0.000223 Riboflavin [cytosol] + 0.215792 L-Serine [cytosol] + 0.000223 Siroheme [cytosol] + 0.004338 Sulfate [cytosol] + 0.000223 5,6,7,8-Tetrahydrofolate [cytosol] + 0.000223 Thiamine diphosphate [cytosol] + 0.253687 L-Threonine [cytosol] + 0.056843 L-Tryptophan [cytosol] + 0.137896 L-Tyrosine [cytosol] + 0.144104 UTP [cytosol] + 0.423162 L-Valine [cytosol] + 0.000341 Zinc [cytosol] => 53.95 ADP [cytosol] + 53.95 H+ [cytosol] + 53.9457 Phosphate [cytosol] + 0.773903 Diphosphate [cytosol]